Path2Models BMID000000140650: Inositol phosphate metabolism
Organism: Chloroflexus aurantiacus (strain ATCC 29364 / DSM 637 / Y-400-fl)
6 reactions and 11 genes.
The model assigns no subsystems; reactions are grouped by the KEGG pathway of their KEGG reaction, so a group may be only a fragment of its pathway. Arrows are two-way because the pipeline did not curate directions.

reaction | equation | compartment | EC | gene rule | PMID
D-glyceraldehyde-3-phosphate aldose-ketose-isomerase | glycerone phosphate <=> D-glyceraldehyde 3-phosphate | intracellular | 5.3.1.1 | Chy400_4132 or MetaCyc_GHIY_4188_MONOMER | -
1D-myo-inositol-3-phosphate lyase (isomerizing) | beta-D-glucose 6-phosphate(2-) <=> 1D-myo-inositol 3-phosphate(2-) | intracellular | 5.5.1.4 | Chy400_1708 or MetaCyc_GHIY_1728_MONOMER | -
1D-myo-Inositol 3-phosphate phosphohydrolase | H2O + 1D-myo-inositol 3-phosphate(2-) <=> myo-inositol + phosphate | intracellular | 3.1.3.25 | Chy400_2936 or Chy400_3622 or MetaCyc_GHIY_2112_MONOMER or MetaCyc_GHIY_2981_MONOMER or MetaCyc_GHIY_3671_MONOMER | -
1D-myo-Inositol 4-phosphate phosphohydrolase | H2O + 1D-myo-inositol 4-phosphate(2-) <=> myo-inositol + phosphate | intracellular | 3.1.3.25 | Chy400_2936 or Chy400_3622 or MetaCyc_GHIY_2981_MONOMER or MetaCyc_GHIY_3671_MONOMER | -
1D-myo-Inositol 1-phosphate phosphohydrolase | H2O + 1D-myo-inositol 1-phosphate(2-) <=> myo-inositol + phosphate | intracellular | 3.1.3.25 | Chy400_2936 or Chy400_3622 or MetaCyc_GHIY_2112_MONOMER | -
myo-inositol-hexakisphosphate 4-phosphohydrolase | H2O + 1D-myo-inositol hexakisphosphate <=> 1D-myo-inositol 1,2,3,5,6-pentakisphosphate(10-) + phosphate | intracellular | 3.1.3.26, 3.1.3.62 | MetaCyc_GHIY_1160_MONOMER or MetaCyc_GHIY_1504_MONOMER | -